Pathway: D-Amino acid metabolism - Chlamydia trachomatis C/TW-3
KEGG pathway ctct00470
Organism: Chlamydia trachomatis C/TW-3 (Prokaryotes > Bacteria > Chlamydiota > Chlamydia)
Genes are placed on KEGG's reference pathway by orthology. The organism may not use every step.
Class: Metabolism > Metabolism of other amino acids

Reactions:
  D-Alanine => D-Alanyl-D-alanine. ATP + 2 D-Alanine <=> ADP + Orthophosphate + D-Alanyl-D-alanine (R01150, EC 6.3.2.4). Catalysed by D-alanine-D-alanine ligase: CTW3_04280.
  D-Glutamate => UDP-N-acetylmuramoyl-L-alanyl-D-glutamate. ATP + UDP-N-acetylmuramoyl-L-alanine + D-Glutamate <=> ADP + Orthophosphate + UDP-N-acetylmuramoyl-L-alanyl-D-glutamate (R02783, EC 6.3.2.9). Catalysed by UDP-N-acetylmuramoylalanine--D-glutamate ligase: murD (CTW3_04260).
  LL-2,6-Diaminoheptanedioate <=> meso-2,6-Diaminoheptanedioate (R02735, EC 5.1.1.7). Catalysed by diaminopimelate epimerase: CTW3_02360.
